blankName (QuantitativeBiology/ai-hackathon-humangem): Amino sugar and nucleotide sugar metabolism
Organism: Homo sapiens
38 reactions and 32 genes.

reaction | equation | compartment | EC | gene rule | PMID
MAR03986 | 2 chitin-component + H2O → chitobiose | extracellular | - | CHIT1 or CHIA | 17267599
chitobiose N-acetylglucosaminohydrolase | chitobiose + H2O → 2 N-acetylglucosamine | lysosome | 3.2.1.52 | HEXB or HEXD or HEXA | 10481922, 2423070, 6219664, 758959
UDP-D-glucuronate carboxy-lyase (UDP-D-xylose-forming) | H+ + UDP-glucuronate → CO2 + UDP-xylose | endoplasmic reticulum | 4.1.1.35 | UXS1 | 11877387
ATP:D-glucosamine 6-phosphotransferase | ATP + glucosamine → ADP + glucosamine-6-phosphate + H+ | cytosol | 2.7.1.1 | GCK or HKDC1 or HK1 or HK2 or HK3 | 16906315, 7061426, 7150652, 8717435
D-glucosamine-6-phosphate aminohydrolase (ketol isomerizing) | glucosamine-6-phosphate + H2O → fructose-6-phosphate + H+ + NH3 | cytosol | 3.5.99.6 | GNPDA1 or GNPDA2 | 10481053, 12965206, 14484386, 7577655
L-glutamine:D-fructose-6-phosphate isomerase (deaminating) | fructose-6-phosphate + glutamine → glucosamine-6-phosphate + glutamate | cytosol | 2.6.1.16 | GFPT2 or GFPT1 | 10806197, 1247594
acetyl-CoA:D-glucosamine-6-phosphate N-acetyltransferase | acetyl-CoA + glucosamine-6-phosphate → CoA + H+ + N-acetylglucosamine-6-phosphate | cytosol | 2.3.1.4 | GNPNAT1 | 10777580, 13428743, 2390284
N-Acetyl-D-glucosamine-6-phosphate amidohydrolase | H2O + N-acetylglucosamine-6-phosphate → acetate + glucosamine-6-phosphate | cytosol | 3.5.1.25 | AMDHD2 or CEMP1 | -
MAR04631 | N-acetylglucosamine-6-phosphate → N-acetylglucosamine-1-phosphate | cytosol | 5.4.2.3 | PGM3 | 11004509, 1149741
MAR04158 | H+ + N-acetylglucosamine-1-phosphate + UTP → PPi + UDP-N-acetylglucosamine | cytosol | 2.7.7.23 | UAP1 or UAP1L1 | 6303311
UDP-N-acetyl-D-glucosamine 4-epimerase | UDP-N-acetyl-D-galactosamine ⇌ UDP-N-acetylglucosamine | cytosol | 5.1.3.7 | GALE | 11841944, 2820646, 656081
UDP-N-acetyl-D-glucosamine 2-epimerase | H2O + UDP-N-acetylglucosamine → H+ + N-acetyl-D-mannosamine + UDP | cytosol | 5.1.3.14 | GNE | 10431835, 15748884, 3740419, 4337336, 5063602, 5417402, 9305887, 9305888
N-acetyl-D-glucosamine 2-epimerase | N-acetyl-D-mannosamine ⇌ N-acetylglucosamine | cytosol | 5.1.3.8 | RENBP | 10502668, 11098137, 3977862, 3995085, 6303311, 9990133
ATP:N-acetyl-D-glucosamine 6-phosphotransferase | ATP + N-acetylglucosamine → ADP + H+ + N-acetylglucosamine-6-phosphate | cytosol | 2.7.1.59 | NAGK | 10824116, 9523722
ATP:N-acyl-D-mannosamine 6-phosphotransferase | ATP + N-acetyl-D-mannosamine → ADP + H+ + N-acetylmannosamine-6-phosphate | cytosol | 2.7.1.60 | GNE | 10431835, 6303311
phosphoenolpyruvate:N-acetyl-D-mannosamine-6-phosphate C-(1-carboxyvinyl)transferase (phosphate-hydrolysing, 2-carboxy-2-oxoethyl-forming) | H2O + N-acetylmannosamine-6-phosphate + PEP → N-acetylneuraminate-9-phosphate + Pi | cytosol | 2.5.1.56, 2.5.1.57 | NANS | 10749855, 11886839, 3977862, 6093772
N-Acetylneuraminate 9-phosphate phosphohydrolase | H2O + N-acetylneuraminate-9-phosphate → N-acetylneuraminate + Pi | cytosol | 3.1.3.29 | NANP | 16237198, 6093772, 6651781
N-acetylneuraminate,ferrocytochrome-b5:oxygen oxidoreductase (N-acetyl-hydroxylating) | H+ + N-acetylneuraminate + NADH + O2 → H2O + NAD+ + neungc | cytosol | 1.14.18.2 | - | 11522391, 12192086
CTP:N-glycoloylneuraminate cytidylyltransferase | CTP + neungc → CMP-neuNGc + PPi | cytosol | 2.7.7.43 | CMAS | 1577759, 422125, 4288894, 4803836, 9689047
CMP-N-acetylneuraminate,ferrocytochrome-b5:oxygen oxidoreductase (N-acetyl-hydroxylating) | CMP-neuNGc + H2O + NAD+ → CMP-N-acetylneuraminate + H+ + NADH + O2 | cytosol | 1.14.18.2 | - | 11211935, 2249689, 8112313
MAR04534 | CMP-neuNGc + H2O + NADP+ → CMP-N-acetylneuraminate + H+ + NADPH + O2 | cytosol | 1.14.18.2 | - | 10052592, 1964451, 2249689
N-Acetylneuraminate pyruvate-lyase (N-acetyl-D-mannosamine-forming) | N-acetyl-D-mannosamine + pyruvate ⇌ N-acetylneuraminate | cytosol | - | NPL | -
CTP:N-acetylneuraminate cytidylyltransferase | CTP + N-acetylneuraminate → CMP-N-acetylneuraminate + PPi | cytosol | 2.7.7.43 | CMAS | -
UDP-N-acetyl-D-glucosamine 2-epimerase | H2O + UDP-N-acetylglucosamine → H+ + N-acetyl-D-mannosamine + UDP | endoplasmic reticulum | 5.1.3.14 | GNE | 10431835, 15748884, 3740419, 4337336, 5063602, 5417402, 9305887, 9305888
CTP:N-acetylneuraminate cytidylyltransferase | CTP + N-acetylneuraminate → CMP-N-acetylneuraminate + PPi | nucleus | 2.7.7.43 | CMAS | 6084482, 9689047
dTTP:alpha-D-glucose-1-phosphate thymidylyltransferase | dTTP + glucose-1-phosphate + H+ → dTDP-glucose + PPi | cytosol | - | - | -
dTDPglucose 4,6-hydro-lyase | dTDP-glucose → 4,6-dideoxy-4-oxo-dTDP-D-glucose + H2O | cytosol | 4.2.1.46 | TGDS | -
dTDP-4-dehydro-6-deoxy-alpha-D-glucose 3,5-epimerase | 4,6-dideoxy-4-oxo-dTDP-D-glucose → dTDP-4-dehydro-6-deoxy-L-mannose | cytosol | - | - | -
dTDP-beta-L-rhamnose:NADP+ 4-oxidoreductase | dTDP-4-dehydro-6-deoxy-L-mannose + H+ + NADPH → dTDP-6-deoxy-L-mannose + NADP+ | cytosol | - | - | -
dTDPglucose 4-epimerase | dTDP-galactose ⇌ dTDP-glucose | cytosol | 5.1.3.2 | GALE | -
MAR08366 | ATP + N-acetylgalactosamine → ADP + H+ + N-acetylgalactosamine-1-phosphate | cytosol | - | - | -
UTP:N-acetyl-alpha-D-galactosamine-1-phosphate uridylyltransferase | H+ + N-acetylgalactosamine-1-phosphate + UTP → PPi + UDP-N-acetyl-D-galactosamine | cytosol | - | - | -
MAR08367 | ITP + N-acetylgalactosamine → H+ + IDP + N-acetylgalactosamine-1-phosphate | cytosol | - | - | -
MAR08371 | H2O + mannose-6-phosphate + PEP → 3-deoxy-D-glycero-D-galacto-2-nonulosonic acid-9-phosphate + Pi | cytosol | - | NANS | -
MAR08372 | 3-deoxy-D-glycero-D-galacto-2-nonulosonic acid-9-phosphate + H2O → 3-deoxy-D-glycero-D-galacto-2-nonulosonic acid + Pi | cytosol | - | - | -
chitobiose N-acetylglucosaminohydrolase | chitin-component + H2O → N-acetylglucosamine | cytosol | 3.2.1.14 | MANSC1 or CHI3L1 or CHIT1 or CHIA | -
chitobiose N-acetylglucosaminohydrolase | chitin-component + H2O → N-acetylglucosamine | extracellular | 3.2.1.14 | CHIA | -
UDP-D-glucuronate carboxy-lyase (UDP-D-xylose-forming) | H+ + UDP-glucuronate → CO2 + UDP-xylose | Golgi apparatus | 4.1.1.35 | UXS1 | -